One subsystem of Pseudomonas_A_stutzeri_MAG_01__testmultiplegenomes_RAST_fbamodel_SEED_model (TheMEMOLab/SalmonMicrobialGenomeAtlas_SMGA), a genome-scale metabolic model of an organism or community that the file does not name: 12 reactions and 13 genes.
The model file names no subsystems; reactions are grouped by the subsystem or pathway that their identifiers have in BiGG, VMH, KEGG or MetaCyc, so a group may be only a fragment of its pathway.

1. 2 3 Dihydroxy 3 methylpentanoate NADP plus oxidoreductase isomerizing, EC 1.1.1.86
   NADP + 2,3-Dihydroxy-3-methylvalerate <-> NADPH + H+ + (R)-3-Hydroxy-3-methyl-2-oxopentanoate  (cytosol_0)
   Genes: Pseudomonas_A_stutzeri_MAG_01__testmultiplegenomes.RAST.CDS.894

2. L-Valine:pyruvate aminotransferase, EC 2.6.1.66
   Pyruvate + L-Valine <-> L-Alanine + 3-Methyl-2-oxobutanoate  (cytosol_0)
   Genes: Pseudomonas_A_stutzeri_MAG_01__testmultiplegenomes.RAST.CDS.862

3. acetyl CoA 3 methyl 2 oxobutanoate C acetyltransferase thioester hydrolysing carboxymethyl forming, EC 2.3.3.13, 4.1.3.12
   H2O + Acetyl-CoA + 3-Methyl-2-oxobutanoate -> CoA + H+ + 2-Isopropylmalate  (cytosol_0)
   Genes: Pseudomonas_A_stutzeri_MAG_01__testmultiplegenomes.RAST.CDS.3674 or Pseudomonas_A_stutzeri_MAG_01__testmultiplegenomes.RAST.CDS.1339

4. 2-Isopropylmalate hydro-lyase, EC 4.2.1.33
   2-Isopropylmalate <-> H2O + 2-Isopropylmaleate  (cytosol_0)
   Genes: Pseudomonas_A_stutzeri_MAG_01__testmultiplegenomes.RAST.CDS.3693 or ((Pseudomonas_A_stutzeri_MAG_01__testmultiplegenomes.RAST.CDS.3694 or Pseudomonas_A_stutzeri_MAG_01__testmultiplegenomes.RAST.CDS.3024) and Pseudomonas_A_stutzeri_MAG_01__testmultiplegenomes.RAST.CDS.3693) or (Pseudomonas_A_stutzeri_MAG_01__testmultiplegenomes.RAST.CDS.3694 or Pseudomonas_A_stutzeri_MAG_01__testmultiplegenomes.RAST.CDS.3024)

5. 3-Isopropylmalate hydro-lyase, EC 4.2.1.33
   3-Isopropylmalate <-> H2O + 2-Isopropylmaleate  (cytosol_0)
   Genes: Pseudomonas_A_stutzeri_MAG_01__testmultiplegenomes.RAST.CDS.3693 or ((Pseudomonas_A_stutzeri_MAG_01__testmultiplegenomes.RAST.CDS.3024 or Pseudomonas_A_stutzeri_MAG_01__testmultiplegenomes.RAST.CDS.3694) and Pseudomonas_A_stutzeri_MAG_01__testmultiplegenomes.RAST.CDS.3693) or (Pseudomonas_A_stutzeri_MAG_01__testmultiplegenomes.RAST.CDS.3694 or Pseudomonas_A_stutzeri_MAG_01__testmultiplegenomes.RAST.CDS.3024)

6. 3-Isopropylmalate:NAD+ oxidoreductase, EC 1.1.1.85
   NAD + 3-Isopropylmalate <-> NADH + H+ + 2-isopropyl-3-oxosuccinate  (cytosol_0)
   Genes: Pseudomonas_A_stutzeri_MAG_01__testmultiplegenomes.RAST.CDS.1161 or Pseudomonas_A_stutzeri_MAG_01__testmultiplegenomes.RAST.CDS.3692

7. 2-Oxo-4-methyl-3-carboxypentanoate decarboxylation
   H+ + 2-isopropyl-3-oxosuccinate -> CO2 + 4MOP  (cytosol_0)
   Genes: unknown gene

8. L-Isoleucine:NAD+ oxidoreductase(deaminating), EC 1.4.1.9
   H2O + NAD + L-Isoleucine <-> NADH + NH3 + H+ + 3MOP  (cytosol_0)
   Genes: Pseudomonas_A_stutzeri_MAG_01__testmultiplegenomes.RAST.CDS.261

9. 2 3 Dihydroxy 3 methylpentanoate hydro lyase, EC 4.2.1.9
   2,3-Dihydroxy-3-methylvalerate -> H2O + 3MOP  (cytosol_0)
   Genes: Pseudomonas_A_stutzeri_MAG_01__testmultiplegenomes.RAST.CDS.1555

10. 2R 3S 3 methylmalate NAD plus oxidoreductase, EC 1.1.1.85
   NADH + CO2 + 2-Oxobutyrate <-> NAD + D-erythro-3-Methylmalate  (cytosol_0)
   Genes: Pseudomonas_A_stutzeri_MAG_01__testmultiplegenomes.RAST.CDS.1161 or Pseudomonas_A_stutzeri_MAG_01__testmultiplegenomes.RAST.CDS.3692

11. 2 3 Dihydroxy 3 methylbutanoate NADP plus oxidoreductase isomerizing, EC 1.1.1.86
   NADP + 2,3-Dihydroxy-isovalerate <-> NADPH + H+ + 2-Oxo-3-hydroxyisovalerate  (cytosol_0)
   Genes: Pseudomonas_A_stutzeri_MAG_01__testmultiplegenomes.RAST.CDS.894

12. pyruvate 2 oxobutanoate acetaldehydetransferase decarboxylating, EC 2.2.1.6
   Pyruvate + H+ + 2-Oxobutyrate -> CO2 + 2-Aceto-2-hydroxybutanoate  (cytosol_0)
   Genes: Pseudomonas_A_stutzeri_MAG_01__testmultiplegenomes.RAST.CDS.892 or Pseudomonas_A_stutzeri_MAG_01__testmultiplegenomes.RAST.CDS.893

Subsystem: Valine, leucine and isoleucine biosynthesis